# Nucleotide metabolism - Tarenaya hassleriana (spider flower)
KEGG pathway thj01232
Organism: Tarenaya hassleriana (spider flower) (Eukaryotes > Plants > Eudicots > Caper family)
Derived from the reference map by orthology, which does not show that the pathway is active here.
Class: Pathway map

Deoxyribonucleotide biosynthesis, ADP/GDP/CDP/UDP => dATP/dGTP/dCTP/dUTP (module M00053, complete in this genome)
Step 1: ADP => dADP. dADP + Thioredoxin disulfide + H2O <=> Thioredoxin + ADP (R02017, EC 1.17.4.1). Catalysed by ribonucleoside-diphosphate reductase subunit M1: 104807732, 104824831; ribonucleoside-diphosphate reductase subunit M2: 104805326, 104822508, 104823984.
Step 2: dADP <=> dATP. ATP + dADP <=> ADP + dATP (R01137, EC 2.7.4.6). Catalysed by nucleoside-diphosphate kinase: 104806438, 104815110, 104816997, 104818193, 104821505.
Step 3: New starting compound: GDP => dGDP. dGDP + Thioredoxin disulfide + H2O <=> GDP + Thioredoxin (R02019, EC 1.17.4.1). Catalysed by ribonucleoside-diphosphate reductase subunit M1: 104807732, 104824831; ribonucleoside-diphosphate reductase subunit M2: 104805326, 104822508, 104823984.
Step 4: dGDP <=> dGTP. ATP + dGDP <=> ADP + dGTP (R01857, EC 2.7.4.6). Catalysed by nucleoside-diphosphate kinase: 104806438, 104815110, 104816997, 104818193, 104821505.
Step 5: New starting compound: CDP => dCDP. dCDP + Thioredoxin disulfide + H2O <=> Thioredoxin + CDP (R02024, EC 1.17.4.1). Catalysed by ribonucleoside-diphosphate reductase subunit M1: 104807732, 104824831; ribonucleoside-diphosphate reductase subunit M2: 104805326, 104822508, 104823984.
Step 6: dCDP <=> dCTP. ATP + dCDP <=> ADP + dCTP (R02326, EC 2.7.4.6). Catalysed by nucleoside-diphosphate kinase: 104806438, 104815110, 104816997, 104818193, 104821505.
Step 7: New starting compound: UDP <=> dUDP. dUDP + Thioredoxin disulfide + H2O <=> Thioredoxin + UDP (R02018, EC 1.17.4.1). Catalysed by ribonucleoside-diphosphate reductase subunit M1: 104807732, 104824831; ribonucleoside-diphosphate reductase subunit M2: 104805326, 104822508, 104823984.
Step 8: dUDP <=> dUTP. ATP + dUDP <=> ADP + dUTP (R02331, EC 2.7.4.6). Catalysed by nucleoside-diphosphate kinase: 104806438, 104815110, 104816997, 104818193, 104821505.

Pyrimidine deoxyribonucleotide biosynthesis, UDP => dTTP (module M00938, complete in this genome)
Step 1: UDP <=> dUDP. Reaction R02018 (104807732, 104824831, 104805326, 104822508, 104823984), as in step 7 of module M00053.
Step 2: dUDP <=> dUTP. Reaction R02331 (104806438, 104815110, 104816997, 104818193, 104821505), as in step 8 of module M00053.
Step 3: dUTP => dUMP. dUTP + H2O <=> dUMP + Diphosphate (R02100, EC 3.6.1.23). Catalysed by dUTP diphosphatase: 104813208.
Step 4: dUMP => dTMP. dUMP + 5,10-Methylenetetrahydrofolate <=> Dihydrofolate + dTMP (R02101, EC 2.1.1.45). Catalysed by dihydrofolate reductase / thymidylate synthase: 104807303, 104819616, 104824813.
Step 5: dTMP => dTDP. ATP + dTMP <=> ADP + dTDP (R02094, EC 2.7.4.9). Catalysed by dTMP kinase: 104810770.
Step 6: dTDP <=> dTTP. ATP + dTDP <=> ADP + dTTP (R02093, EC 2.7.4.6). Catalysed by nucleoside-diphosphate kinase: 104806438, 104815110, 104816997, 104818193, 104821505.

Guanine ribonucleotide biosynthesis, IMP => GDP,GTP (module M00050, complete in this genome)
Step 1: IMP => Xanthosine 5'-phosphate. IMP + NAD+ + H2O <=> Xanthosine 5'-phosphate + NADH + H+ (R01130, EC 1.1.1.205). Catalysed by IMP dehydrogenase: 104812383.
Step 2: Xanthosine 5'-phosphate => GMP. ATP + Xanthosine 5'-phosphate + Ammonia <=> AMP + Diphosphate + GMP (R01230, EC 6.3.5.2). Catalysed by GMP synthase (glutamine-hydrolysing): 104809396, 104817993. Alternatively: ATP + Xanthosine 5'-phosphate + L-Glutamine + H2O <=> AMP + Diphosphate + GMP + L-Glutamate (R01231, EC 6.3.5.2). Catalysed by GMP synthase (glutamine-hydrolysing): 104809396, 104817993.
Step 3: GMP <=> GDP. ATP + GMP <=> ADP + GDP (R00332, EC 2.7.4.8). Catalysed by guanylate kinase: 104802208, 104822316, 104824454.
Step 4: GDP <=> GTP. ATP + GDP <=> ADP + GTP (R00330, EC 2.7.4.6). Catalysed by nucleoside-diphosphate kinase: 104806438, 104815110, 104816997, 104818193, 104821505.

Pyrimidine ribonucleotide biosynthesis, UMP => UDP/UTP,CDP/CTP (module M00052, complete in this genome)
Step 1: UMP <=> UDP. ATP + UMP <=> ADP + UDP (R00158, EC 2.7.4.14, 2.7.4.22). Catalysed by uridylate kinase: 104820422, 104821855; UMP-CMP kinase: 104802766, 104818771, 104822293, 104825067.
Step 2: UDP <=> UTP. ATP + UDP <=> ADP + UTP (R00156, EC 2.7.4.6). Catalysed by nucleoside-diphosphate kinase: 104806438, 104815110, 104816997, 104818193, 104821505.
Step 3: UTP => CTP. ATP + UTP + Ammonia <=> ADP + Orthophosphate + CTP (R00571, EC 6.3.4.2). Catalysed by CTP synthase: 104811981, 104812695, 104814334, 104815924, 104816140, 104825947, 104826408. Alternatively: ATP + UTP + L-Glutamine + H2O <=> ADP + Orthophosphate + CTP + L-Glutamate (R00573, EC 6.3.4.2). Catalysed by CTP synthase: 104811981, 104812695, 104814334, 104815924, 104816140, 104825947, 104826408.
Step 4: CTP <=> CDP. ATP + CDP <=> ADP + CTP (R00570, EC 2.7.4.6). Catalysed by nucleoside-diphosphate kinase: 104806438, 104815110, 104816997, 104818193, 104821505.

Adenine ribonucleotide biosynthesis, IMP => ADP,ATP (module M00049, complete in this genome)
Step 1: IMP => N6-(1,2-Dicarboxyethyl)-AMP. GTP + IMP + L-Aspartate <=> GDP + Orthophosphate + N6-(1,2-Dicarboxyethyl)-AMP (R01135, EC 6.3.4.4). Catalysed by adenylosuccinate synthase: 104802297, 104818772.
Step 2: N6-(1,2-Dicarboxyethyl)-AMP => AMP. N6-(1,2-Dicarboxyethyl)-AMP <=> Fumarate + AMP (R01083, EC 4.3.2.2). Catalysed by adenylosuccinate lyase: 104806141.
Step 3: AMP <=> ADP. ATP + AMP <=> 2 ADP (R00127, EC 2.7.4.3). Catalysed by adenylate kinase: 104798951, 104802376, 104807203, 104811598, 104815399, 104823444, 104824241, 104825011; adenylate kinase: 104799485, 104814839.
Step 4: ADP <=> ATP. ATP + NDP <=> ADP + Nucleoside triphosphate (R00331, EC 2.7.4.6). Catalysed by nucleoside-diphosphate kinase: 104806438, 104815110, 104816997, 104818193, 104821505.

Adenine ribonucleotide degradation, AMP => Urate (module M00958, partly present)
Step 1: AMP => IMP. AMP + H2O <=> IMP + Ammonia (R00181, EC 3.5.4.6). Catalysed by AMP deaminase: 104806610, 104823377, 104827048.
Step 2: IMP => Inosine. IMP + H2O <=> Inosine + Orthophosphate (R01126, EC 3.1.3.5). Catalysed by 5'/3'-nucleotidase: 104808540, 104812224, 104813948.
Step 3: From the substrate of step 1: AMP => Adenosine. AMP + H2O <=> Adenosine + Orthophosphate (R00183, EC 3.1.3.5). Catalysed by 5'/3'-nucleotidase: 104808540, 104812224, 104813948.
Step 4: Adenosine => Inosine. Reaction R01560. No gene is listed for this step.
Step 5: Inosine <=> Hypoxanthine. Reaction R01863. No gene is listed for this step.
Step 6: Hypoxanthine => Xanthine. Hypoxanthine + NAD+ + H2O <=> Xanthine + NADH + H+ (R01768, EC 1.17.1.4). Catalysed by xanthine dehydrogenase/oxidase: 104817905. Alternatively: Hypoxanthine + Oxygen + H2O <=> Xanthine + Hydrogen peroxide (R01769, EC 1.17.3.2). Catalysed by xanthine dehydrogenase/oxidase: 104817905.
Step 7: Xanthine => Urate. Xanthine + NAD+ + H2O <=> Urate + NADH + H+ (R02103, EC 1.17.1.4). Catalysed by xanthine dehydrogenase/oxidase: 104817905. Alternatively: Xanthine + H2O + Oxygen <=> Urate + Hydrogen peroxide (R02107, EC 1.17.3.2). Catalysed by xanthine dehydrogenase/oxidase: 104817905.

Further reactions
- GMP => Guanosine. GMP + H2O <=> Guanosine + Orthophosphate (R01227, EC 3.1.3.5). Catalysed by 5'/3'-nucleotidase: 104808540, 104812224, 104813948.
- ADP => AMP. ADP + H2O <=> AMP + Orthophosphate (R00122, EC 3.6.1.5). Catalysed by apyrase: 104805162, 104824081; apyrase: 104802855, 104827259.
- Adenine <=> AMP. AMP + Diphosphate <=> Adenine + 5-Phospho-alpha-D-ribose 1-diphosphate (R00190, EC 2.4.2.7). Catalysed by adenine phosphoribosyltransferase: 104799234, 104800442, 104804882, 104808414, 104813702, 104815023, 104818612, 104825773.
- Hypoxanthine => IMP. IMP + Diphosphate <=> Hypoxanthine + 5-Phospho-alpha-D-ribose 1-diphosphate (R01132, EC 2.4.2.8). Catalysed by hypoxanthine phosphoribosyltransferase: 104800095.
- GDP => GMP. GDP + H2O <=> GMP + Orthophosphate (R00328, EC 3.6.1.5). Catalysed by apyrase: 104805162, 104824081; apyrase: 104802855, 104827259.
- dGMP => Deoxyguanosine. dGMP + H2O <=> Deoxyguanosine + Orthophosphate (R01968, EC 3.1.3.5, 3.1.3.89). Catalysed by 5'/3'-nucleotidase: 104808540, 104812224, 104813948; 5'-deoxynucleotidase: 104800067, 104803526, 104808481.
- Guanine => GMP. GMP + Diphosphate <=> Guanine + 5-Phospho-alpha-D-ribose 1-diphosphate (R01229, EC 2.4.2.8). Catalysed by hypoxanthine phosphoribosyltransferase: 104800095.
- dGMP <=> dGDP. ATP + dGMP <=> ADP + dGDP (R02090, EC 2.7.4.8). Catalysed by guanylate kinase: 104802208, 104822316, 104824454.
- CDP => CMP. CDP + H2O <=> CMP + Orthophosphate (R00514, EC 3.6.1.5). Catalysed by apyrase: 104805162, 104824081; apyrase: 104802855, 104827259.
- Uracil => UMP. UMP + Diphosphate <=> Uracil + 5-Phospho-alpha-D-ribose 1-diphosphate (R00966, EC 2.4.2.9). Catalysed by uracil phosphoribosyltransferase: 104805616.
- UMP => Uridine. UMP + H2O <=> Uridine + Orthophosphate (R00963, EC 3.1.3.5). Catalysed by 5'/3'-nucleotidase: 104808540, 104812224, 104813948.
- Uridine => UMP. ATP + Uridine <=> ADP + UMP (R00964, EC 2.7.1.48). Catalysed by uridine kinase: 104805332, 104811687, 104812125, 104817718, 104821978, 104822714, 104825314, 104825615.
- Uridine => UMP. GTP + Uridine <=> GDP + UMP (R00968, EC 2.7.1.48). Catalysed by uridine kinase: 104805332, 104811687, 104812125, 104817718, 104821978, 104822714, 104825314, 104825615.
- Uridine => Uracil. Uridine + H2O <=> Uracil + D-Ribose (R01080, EC 3.2.2.3). Catalysed by uridine nucleosidase: 104800932, 104823105, 104826179.
- CMP => Cytidine. CMP + H2O <=> Cytidine + Orthophosphate (R00511, EC 3.1.3.5, 3.1.3.91). Catalysed by 5'/3'-nucleotidase: 104808540, 104812224, 104813948; 7-methylguanosine nucleotidase: 104801973.
- Cytidine => CMP. ATP + Cytidine <=> ADP + CMP (R00513, EC 2.7.1.48). Catalysed by uridine kinase: 104805332, 104811687, 104812125, 104817718, 104821978, 104822714, 104825314, 104825615.
- CMP <=> CDP. ATP + CMP <=> ADP + CDP (R00512, EC 2.7.4.14). Catalysed by UMP-CMP kinase: 104802766, 104818771, 104822293, 104825067.
- Cytidine => CMP. GTP + Cytidine <=> GDP + CMP (R00517, EC 2.7.1.48). Catalysed by uridine kinase: 104805332, 104811687, 104812125, 104817718, 104821978, 104822714, 104825314, 104825615.
- Cytidine => Uridine. Cytidine + H2O <=> Uridine + Ammonia (R01878, EC 3.5.4.5). Catalysed by cytidine deaminase: 104801882, 104803976.
- dCTP => dCMP. dCTP + H2O <=> dCMP + Diphosphate (R01668, EC 3.6.1.12). Catalysed by dCTP diphosphatase: 104808635, 104808811, 104826650.
- dCMP => dUMP. dCMP + H2O <=> dUMP + Ammonia (R01663, EC 3.5.4.12). Catalysed by dCMP deaminase: 104821514.
- dUMP => dUDP. ATP + dUMP <=> ADP + dUDP (R02098, EC 2.7.4.9). Catalysed by dTMP kinase: 104810770.
- dUMP => Deoxyuridine. dUMP + H2O <=> Deoxyuridine + Orthophosphate (R02102, EC 3.1.3.5, 3.1.3.89). Catalysed by 5'/3'-nucleotidase: 104808540, 104812224, 104813948; 5'-deoxynucleotidase: 104800067, 104803526, 104808481.
- Deoxyuridine => dUMP. ATP + Deoxyuridine <=> ADP + dUMP (R02099, EC 2.7.1.21). Catalysed by thymidine kinase: 104814478, 104819045, 104826660.
- dCMP => Deoxycytidine. dCMP + H2O <=> Deoxycytidine + Orthophosphate (R01664, EC 3.1.3.5, 3.1.3.89). Catalysed by 5'/3'-nucleotidase: 104808540, 104812224, 104813948; 5'-deoxynucleotidase: 104800067, 104803526, 104808481.
- dCMP <=> dCDP. ATP + dCMP <=> ADP + dCDP (R01665, EC 2.7.4.14). Catalysed by UMP-CMP kinase: 104802766, 104818771, 104822293, 104825067.
- Deoxycytidine => Deoxyuridine. Deoxycytidine + H2O <=> Deoxyuridine + Ammonia (R02485, EC 3.5.4.5). Catalysed by cytidine deaminase: 104801882, 104803976.
- dTMP => Thymidine. dTMP + H2O <=> Thymidine + Orthophosphate (R01569, EC 3.1.3.5, 3.1.3.89). Catalysed by 5'/3'-nucleotidase: 104808540, 104812224, 104813948; 5'-deoxynucleotidase: 104800067, 104803526, 104808481.
- Thymidine => dTMP. ATP + Thymidine <=> ADP + dTMP (R01567, EC 2.7.1.21). Catalysed by thymidine kinase: 104814478, 104819045, 104826660.
- dTDP => dTMP. dTDP + H2O <=> dTMP + Orthophosphate (R02092, EC 3.6.1.5). Catalysed by apyrase: 104805162, 104824081; apyrase: 104802855, 104827259.
- dTTP => dTDP. dTTP + H2O <=> dTDP + Orthophosphate (R02095, EC 3.6.1.5). Catalysed by apyrase: 104805162, 104824081; apyrase: 104802855, 104827259.
- dTTP => dTMP. dTTP + H2O <=> dTMP + Diphosphate (R11323, EC 3.6.1.9). Catalysed by ectonucleotide pyrophosphatase/phosphodiesterase family member 1/3: 104814614.
- Adenosine <=> AMP. ATP + Adenosine <=> ADP + AMP (R00185, EC 2.7.1.20). Catalysed by adenosine kinase: 104816341, 104826908.
- Xanthine => Xanthosine 5'-phosphate. Xanthosine 5'-phosphate + Diphosphate <=> Xanthine + 5-Phospho-alpha-D-ribose 1-diphosphate (R02142, EC 2.4.2.8). Catalysed by hypoxanthine phosphoribosyltransferase: 104800095.
- Xanthosine 5'-phosphate => Xanthosine. Xanthosine 5'-phosphate + H2O <=> Xanthosine + Orthophosphate (R02719, EC 3.1.3.5). Catalysed by 5'/3'-nucleotidase: 104808540, 104812224, 104813948.
- ATP => ADP. ATP + H2O <=> ADP + Orthophosphate (R00086, EC 3.6.1.15, 3.6.1.5). Catalysed by apyrase: 104805162, 104824081; nucleoside-triphosphatase: 104826441; apyrase: 104802855, 104827259.
- ATP => AMP. ATP + H2O <=> AMP + Diphosphate (R00087, EC 3.6.1.9). Catalysed by ectonucleotide pyrophosphatase/phosphodiesterase family member 1/3: 104814614.
- GTP => GDP. GTP + H2O <=> GDP + Orthophosphate (R00335, EC 3.6.1.5). Catalysed by apyrase: 104805162, 104824081; apyrase: 104802855, 104827259.
- GTP => GMP. GTP + H2O <=> GMP + Diphosphate (R00426, EC 3.6.1.9). Catalysed by ectonucleotide pyrophosphatase/phosphodiesterase family member 1/3: 104814614.
- UTP => UDP. UTP + H2O <=> UDP + Orthophosphate (R00159, EC 3.6.1.5). Catalysed by apyrase: 104805162, 104824081; apyrase: 104802855, 104827259.
- UTP => UMP. UTP + H2O <=> UMP + Diphosphate (R00662, EC 3.6.1.9). Catalysed by ectonucleotide pyrophosphatase/phosphodiesterase family member 1/3: 104814614.
- CTP => CMP. CTP + H2O <=> CMP + Diphosphate (R00515, EC 3.6.1.9). Catalysed by ectonucleotide pyrophosphatase/phosphodiesterase family member 1/3: 104814614.
- CTP => CDP. CTP + H2O <=> CDP + Orthophosphate (R00569, EC 3.6.1.5). Catalysed by apyrase: 104805162, 104824081; apyrase: 104802855, 104827259.
- XTP => Xanthosine 5'-phosphate. XTP + H2O <=> Xanthosine 5'-phosphate + Diphosphate (R02720, EC 3.6.1.66). Catalysed by XTP/dITP diphosphohydrolase: 104808728.
- dIDP <=> dITP. ATP + dIDP <=> ADP + dITP (R03530, EC 2.7.4.6). Catalysed by nucleoside-diphosphate kinase: 104806438, 104815110, 104816997, 104818193, 104821505.
- dITP => 2'-Deoxyinosine 5'-phosphate. dITP + H2O <=> 2'-Deoxyinosine 5'-phosphate + Diphosphate (R03531, EC 3.6.1.66). Catalysed by XTP/dITP diphosphohydrolase: 104808728.
- 2'-Deoxyinosine 5'-phosphate => Deoxyinosine. 2'-Deoxyinosine 5'-phosphate + H2O <=> Deoxyinosine + Orthophosphate (R12958, EC 3.1.3.5, 3.1.3.89). Catalysed by 5'/3'-nucleotidase: 104808540, 104812224, 104813948; 5'-deoxynucleotidase: 104800067, 104803526, 104808481.
- ITP => IDP. ITP + H2O <=> IDP + Orthophosphate (R00719, EC 3.6.1.5). Catalysed by apyrase: 104805162, 104824081; apyrase: 104802855, 104827259.
- IDP <=> ITP. ATP + IDP <=> ADP + ITP (R00722, EC 2.7.4.6). Catalysed by nucleoside-diphosphate kinase: 104806438, 104815110, 104816997, 104818193, 104821505.
- IDP => IMP. IDP + H2O <=> IMP + Orthophosphate (R00961, EC 3.6.1.5). Catalysed by apyrase: 104805162, 104824081; apyrase: 104802855, 104827259.
- dAMP <=> dADP. ATP + dAMP <=> ADP + dADP (R01547, EC 2.7.4.3). Catalysed by adenylate kinase: 104798951, 104802376, 104807203, 104811598, 104815399, 104823444, 104824241, 104825011; adenylate kinase: 104799485, 104814839.
- dAMP => Deoxyadenosine. dAMP + H2O <=> Deoxyadenosine + Orthophosphate (R02088, EC 3.1.3.5, 3.1.3.89). Catalysed by 5'/3'-nucleotidase: 104808540, 104812224, 104813948; 5'-deoxynucleotidase: 104800067, 104803526, 104808481.

Modules complete in this genome
- Adenine ribonucleotide biosynthesis, IMP => ADP,ATP (M00049)
- Guanine ribonucleotide biosynthesis, IMP => GDP,GTP (M00050)
- Pyrimidine ribonucleotide biosynthesis, UMP => UDP/UTP,CDP/CTP (M00052)
- Deoxyribonucleotide biosynthesis, ADP/GDP/CDP/UDP => dATP/dGTP/dCTP/dUTP (M00053)
- Pyrimidine deoxyribonucleotide biosynthesis, UDP => dTTP (M00938)
